Organism: Homo sapiens
Category: Metabolite Pathway / Metabolic

Summary:
A triglyceride (TG, triacylglycerol, TAG, or triacylglyceride) is an ester derived from glycerol and three fatty acids. Triglycerides are the main constituents of body fat in humans and other animals, as well as vegetable fat. They are also present in the blood to enable the bidirectional transference of adipose fat and blood glucose from the liver, and are a major component of human skin oils. (Wikipedia) De novo biosynthesis of triglycerides is also known as the phosphatidic acid pathway, and it is mainly associated with the liver and adipose tissue. All membrane-localized enzymes are coloured dark green in the image. First, dihydroxyacetone phosphate (or glycerone phosphate) from glycolysis is used by the cytosolic enzyme glycerol-3-phosphate dehydrogenase [NAD(+)] to synthesize sn-glycerol 3-phosphate. Second, the mitochondrial outer membrane enzyme glycerol-3-phosphate acyltransferase esterifies an acyl-group to the sn-1 position of sn-glycerol 3-phosphate to form 1-acyl-sn-glycerol 3-phosphate (lysophosphatidic acid or LPA). The next three steps are localized to the endoplasmic reticulum membrane. The enzyme 1-acyl-sn-glycerol-3-phosphate acyltransferase converts LPA into phosphatidic acid (1,2-diacyl-sn-glycerol 3-phosphate) by esterifying an acyl-group to the sn-2 position of the glycerol backbone. Next, magnesium-dependent phosphatidate phosphatase catalyzes the conversion of phosphatidic acid into diacylglycerol. Last, the enzyme diacylglycerol O-acyltransferase synthesizes triacylglycerol from diacylglycerol and a fatty acyl-CoA.

Proteins:
Glycerol-3-phosphate acyltransferase 1, mitochondrial (GPAM, Q9HCL2); Glycerol-3-phosphate dehydrogenase [NAD(+)], cytoplasmic (GPD1, P21695); 1-acyl-sn-glycerol-3-phosphate acyltransferase alpha (AGPAT1, Q99943); Diacylglycerol O-acyltransferase 1 (DGAT1, O75907); Phosphatidate phosphatase LPIN1 (LPIN1, Q14693)

Metabolites:
Coenzyme A; DG(16:0/22:1(13Z)/0:0); Dihydroxyacetone phosphate; Erucoyl-CoA; Glycerol 3-phosphate; Hydrogen Ion; LPA(16:0/0:0); NAD; NADH; PA(16:0/22:1(13Z)); Palmitoleyl-CoA; Palmityl-CoA; Phosphate; TG(16:0/22:1(13Z)/16:1(9Z)); Water

Reactions and transport:
1. NADH + Dihydroxyacetone phosphate + Hydrogen Ion => NAD + Glycerol 3-phosphate; enzyme: Glycerol-3-phosphate dehydrogenase [NAD(+)], cytoplasmic (GPD1)
2. Palmityl-CoA + Glycerol 3-phosphate => Coenzyme A + LPA(16:0/0:0); enzyme: Glycerol-3-phosphate acyltransferase 1, mitochondrial (GPAM)
3. LPA(16:0/0:0) + Erucoyl-CoA => Coenzyme A + PA(16:0/22:1(13Z)); enzyme: 1-acyl-sn-glycerol-3-phosphate acyltransferase alpha (AGPAT1)
4. Water + PA(16:0/22:1(13Z)) => DG(16:0/22:1(13Z)/0:0) + Phosphate; enzyme: Phosphatidate phosphatase LPIN1 (LPIN1)
5. DG(16:0/22:1(13Z)/0:0) + Palmitoleyl-CoA => Coenzyme A + TG(16:0/22:1(13Z)/16:1(9Z)); enzyme: Diacylglycerol O-acyltransferase 1 (DGAT1)

Linked pathways:
Glycolysis via Dihydroxyacetone phosphate

References:
PMID 18238778, PMID 21873652, PMID 16214399, PMID 8944226, PMID 24549054, PMID 7772607, PMID 14702039, PMID 17974005

Pathway: De Novo Triacylglycerol Biosynthesis TG(16:0/22:1(13Z)/16:1(9Z)) (SMP0017906, PW018781)